AGORA2 Escherichia coli O83 H1 str NRG 857C: Glycerophospholipid metabolism (part 2 of 2)
Organism: Escherichia coli O83 H1 str NRG 857C
191 reactions and 30 genes.

- H2O + Phosphatidylglycerophosphate (14-methyl-hexadecanoyl, anteiso-C17) -> Phosphatidylglycerol (14-methyl-hexadecanoyl, anteiso-C17) + phosphate in the cytosol. anteisoheptadecanoyl-Phosphatidylglycerophosphate phosphohydrolase (EC 3.1.3.27), encoded by NRG857_01965 or NRG857_06570.
- CDP-1,2-dianteisoheptadecanoylglycerol (14-methyl-hexadecanoyl, anteiso-C17) + L-serine -> CMP + H+ + Phosphatidylserine (14-methyl-hexadecanoyl, anteiso-C17) in the cytosol. anteisoheptadecanoyl-CDPdiacylglycerol-serine O-phosphatidyltransferase (EC 2.7.8.8), encoded by NRG857_12840.
- H+ + Phosphatidylserine (14-methyl-hexadecanoyl, anteiso-C17) -> CO2 + Phosphatidylethanolamine (14-methyl-hexadecanoyl, anteiso-C17) in the cytosol. anteisoheptadecanoyl-phosphatidylserine decarboxylase (EC 4.1.1.65), encoded by NRG857_21160.
- Glycerol 3-phosphate + H+ + fa1coa,Iso-C14:0 CoA Isotetradecanoyl-CoA -> 1-isotetradecanoyl-sn-glycerol 3-phosphate (12-methyl-tridecanoyl, iso-C14) + CoA in the cytosol. isotetradecanoyl-glycerol-3-phosphate O-acyltransferase (EC 2.3.1.15), encoded by NRG857_20195 or (NRG857_15235 and NRG857_05255).
- 1-isotetradecanoyl-sn-glycerol 3-phosphate (12-methyl-tridecanoyl, iso-C14) + fa1coa,Iso-C14:0 CoA Isotetradecanoyl-CoA -> CoA + H+ + 1,2-diisotetradecanoyl-sn-glycerol 3-phosphate (12-methyl-tridecanoyl, iso-C14) in the cytosol. isotetradecanoyl-1-acylglycerol-3-phosphate O-acyltransferase (EC 2.3.1.51), encoded by NRG857_14995.
- CTP + H+ + 1,2-diisotetradecanoyl-sn-glycerol 3-phosphate (12-methyl-tridecanoyl, iso-C14) -> CDP-1,2-diisotetradecanoylglycerol (12-methyl-tridecanoyl, iso-C14) + Diphosphate in the cytosol. isotetradecanoyl-phosphatidate cytidylyltransferase (EC 2.7.7.41), encoded by NRG857_00895 or NRG857_06975.
- CDP-1,2-diisotetradecanoylglycerol (12-methyl-tridecanoyl, iso-C14) + Glycerol 3-phosphate -> CMP + H+ + Phosphatidylglycerophosphate (12-methyltridecanoyl, iso-C14) in the cytosol. isotetradecanoyl-CDPdiacylglycerolsn-glycerol-3-phosphate 3-phosphatidyltransferase (EC 2.7.8.5), encoded by NRG857_06970 or NRG857_09550.
- H2O + Phosphatidylglycerophosphate (12-methyltridecanoyl, iso-C14) -> Phosphatidylglycerol (12-methyltridecanoyl, iso-C14) + phosphate in the cytosol. isotetradecanoyl-Phosphatidylglycerophosphate phosphohydrolase (EC 3.1.3.27), encoded by NRG857_01965 or NRG857_06570.
- CDP-1,2-diisotetradecanoylglycerol (12-methyl-tridecanoyl, iso-C14) + L-serine -> CMP + H+ + Phosphatidylserine (12-methyl-tridecanoyl, iso-C14) in the cytosol. isotetradecanoyl-CDPdiacylglycerol-serine O-phosphatidyltransferase (EC 2.7.8.8), encoded by NRG857_12840.
- H+ + Phosphatidylserine (12-methyl-tridecanoyl, iso-C14) -> CO2 + Phosphatidylethanolamine (12-methyl-tridecanoyl, iso-C14) in the cytosol. isotetradecanoyl-phosphatidylserine decarboxylase (EC 4.1.1.65), encoded by NRG857_21160.
- Glycerol 3-phosphate + H+ + fa3coa,Iso-C15:0 CoA Isopentadecanoyl-CoA -> 1-isopentadecanoyl-sn-glycerol 3-phosphate (13-methyl-tetradecanoyl, iso-C15) + CoA in the cytosol. isopentadecanoyl-glycerol-3-phosphate O-acyltransferase (EC 2.3.1.15), encoded by NRG857_20195 or (NRG857_15235 and NRG857_05255).
- 1-isopentadecanoyl-sn-glycerol 3-phosphate (13-methyl-tetradecanoyl, iso-C15) + fa3coa,Iso-C15:0 CoA Isopentadecanoyl-CoA -> CoA + H+ + 1,2-diisopentadecanoyl-sn-glycerol 3-phosphate (13-methyl-tetradecanoyl, iso-C15) in the cytosol. isopentadecanoyl-1-acylglycerol-3-phosphate O-acyltransferase (EC 2.3.1.51), encoded by NRG857_14995.
- CTP + H+ + 1,2-diisopentadecanoyl-sn-glycerol 3-phosphate (13-methyl-tetradecanoyl, iso-C15) -> CDP-1,2-diisopentadecanoylglycerol (13-methyl-tetradecanoyl, iso-C15) + Diphosphate in the cytosol. isopentadecanoyl-phosphatidate cytidylyltransferase (EC 2.7.7.41), encoded by NRG857_00895 or NRG857_06975.
- CDP-1,2-diisopentadecanoylglycerol (13-methyl-tetradecanoyl, iso-C15) + Glycerol 3-phosphate -> CMP + H+ + Phosphatidylglycerophosphate (13-methyltetradecanoyl, iso-C15) in the cytosol. isopentadecanoyl-CDPdiacylglycerolsn-glycerol-3-phosphate 3-phosphatidyltransferase (EC 2.7.8.5), encoded by NRG857_09550 or NRG857_06970.
- H2O + Phosphatidylglycerophosphate (13-methyltetradecanoyl, iso-C15) -> Phosphatidylglycerol (13-methyltetradecanoyl, iso-C15) + phosphate in the cytosol. isopentadecanoyl-Phosphatidylglycerophosphate phosphohydrolase (EC 3.1.3.27), encoded by NRG857_01965 or NRG857_06570.
- CDP-1,2-diisopentadecanoylglycerol (13-methyl-tetradecanoyl, iso-C15) + L-serine -> CMP + H+ + Phosphatidylserine (13-methyl-tetradecanoyl, iso-C15) in the cytosol. isopentadecanoyl-CDPdiacylglycerol-serine O-phosphatidyltransferase (EC 2.7.8.8), encoded by NRG857_12840.
- H+ + Phosphatidylserine (13-methyl-tetradecanoyl, iso-C15) -> CO2 + Phosphatidylethanolamine (13-methyl-tetradecanoyl, iso-C15) in the cytosol. isopentadecanoyl-phosphatidylserine decarboxylase (EC 4.1.1.65), encoded by NRG857_21160.
- Glycerol 3-phosphate + H+ + fa6coa,Iso-C16:0 CoA Isohexadecanoyl-CoA -> 1-isohexadecanoyl-sn-glycerol 3-phosphate (14-methyl-pentadecanoyl, iso-C16) + CoA in the cytosol. isohexadecanoyl-glycerol-3-phosphate O-acyltransferase (EC 2.3.1.15), encoded by NRG857_20195 or (NRG857_05255 and NRG857_15235).
- 1-isohexadecanoyl-sn-glycerol 3-phosphate (14-methyl-pentadecanoyl, iso-C16) + fa6coa,Iso-C16:0 CoA Isohexadecanoyl-CoA -> CoA + H+ + 1,2-diisohexadecanoyl-sn-glycerol 3-phosphate (14-methyl-pentadecanoyl, iso-C16) in the cytosol. isohexadecanoyl-1-acylglycerol-3-phosphate O-acyltransferase (EC 2.3.1.51), encoded by NRG857_14995.
- CTP + H+ + 1,2-diisohexadecanoyl-sn-glycerol 3-phosphate (14-methyl-pentadecanoyl, iso-C16) -> CDP-1,2-diisohexadecanoylglycerol (14-methyl-pentadecanoyl, iso-C16) + Diphosphate in the cytosol. isohexadecanoyl-phosphatidate cytidylyltransferase (EC 2.7.7.41), encoded by NRG857_06975 or NRG857_00895.
- CDP-1,2-diisohexadecanoylglycerol (14-methyl-pentadecanoyl, iso-C16) + Glycerol 3-phosphate -> CMP + H+ + Phosphatidylglycerophosphate (14-methylpentadecanoyl, iso-C16) in the cytosol. isohexadecanoyl-CDPdiacylglycerolsn-glycerol-3-phosphate 3-phosphatidyltransferase (EC 2.7.8.5), encoded by NRG857_09550 or NRG857_06970.
- H2O + Phosphatidylglycerophosphate (14-methylpentadecanoyl, iso-C16) -> Phosphatidylglycerol (14-methylpentadecanoyl, iso-C16) + phosphate in the cytosol. isohexadecanoyl-Phosphatidylglycerophosphate phosphohydrolase (EC 3.1.3.27), encoded by NRG857_01965 or NRG857_06570.
- CDP-1,2-diisohexadecanoylglycerol (14-methyl-pentadecanoyl, iso-C16) + L-serine -> CMP + H+ + Phosphatidylserine (14-methyl-pentadecanoyl, iso-C16) in the cytosol. isohexadecanoyl-CDPdiacylglycerol-serine O-phosphatidyltransferase (EC 2.7.8.8), encoded by NRG857_12840.
- H+ + Phosphatidylserine (14-methyl-pentadecanoyl, iso-C16) -> CO2 + Phosphatidylethanolamine (14-methyl-pentadecanoyl, iso-C16) in the cytosol. isohexadecanoyl-phosphatidylserine decarboxylase (EC 4.1.1.65), encoded by NRG857_21160.
- Glycerol 3-phosphate + fa11coa, Iso-C17:0 CoA Isoheptadecanoyl-CoA -> 1-isoheptadecanoyl-sn-glycerol 3-phosphate (15-methyl-hexadecanoyl, iso-C17) + CoA in the cytosol. isoheptadecanoyl-glycerol-3-phosphate O-acyltransferase (EC 2.3.1.15), encoded by NRG857_20195 or (NRG857_15235 and NRG857_05255).
- 1-isoheptadecanoyl-sn-glycerol 3-phosphate (15-methyl-hexadecanoyl, iso-C17) + fa11coa, Iso-C17:0 CoA Isoheptadecanoyl-CoA -> CoA + 1,2-diisoheptadecanoyl-sn-glycerol 3-phosphate (15-methyl-hexadecanoyl, iso-C17) in the cytosol. isoheptadecanoyl-1-acylglycerol-3-phosphate O-acyltransferase (EC 2.3.1.51), encoded by NRG857_14995.
- CTP + H+ + 1,2-diisoheptadecanoyl-sn-glycerol 3-phosphate (15-methyl-hexadecanoyl, iso-C17) -> CDP-1,2-diisoheptadecanoylglycerol (15-methyl-hexadecanoyl, iso-C17) + Diphosphate in the cytosol. isoheptadecanoyl-phosphatidate cytidylyltransferase (EC 2.7.7.41), encoded by NRG857_06975 or NRG857_00895.
- CDP-1,2-diisoheptadecanoylglycerol (15-methyl-hexadecanoyl, iso-C17) + Glycerol 3-phosphate -> CMP + H+ + Phosphatidylglycerophosphate (15-methyl-hexadecanoyl, iso-C17) in the cytosol. isoheptadecanoyl-CDPdiacylglycerolsn-glycerol-3-phosphate 3-phosphatidyltransferase (EC 2.7.8.5), encoded by NRG857_06970 or NRG857_09550.
- H2O + Phosphatidylglycerophosphate (15-methyl-hexadecanoyl, iso-C17) -> Phosphatidylglycerol (15-methyl-hexadecanoyl, iso-C17) + phosphate in the cytosol. isoheptadecanoyl-Phosphatidylglycerophosphate phosphohydrolase (EC 3.1.3.27), encoded by NRG857_01965 or NRG857_06570.
- CDP-1,2-diisoheptadecanoylglycerol (15-methyl-hexadecanoyl, iso-C17) + L-serine -> CMP + H+ + Phosphatidylserine (15-methyl-hexadecanoyl, iso-C17) in the cytosol. isoheptadecanoyl-CDPdiacylglycerol-serine O-phosphatidyltransferase (EC 2.7.8.8), encoded by NRG857_12840.
- H+ + Phosphatidylserine (15-methyl-hexadecanoyl, iso-C17) -> CO2 + Phosphatidylethanolamine (15-methyl-hexadecanoyl, iso-C17) in the cytosol. isoheptadecanoyl-phosphatidylserine decarboxylase (EC 4.1.1.65), encoded by NRG857_21160.
- CTP + Glycerol 3-phosphate + H+ -> CDPglycerol + Diphosphate in the cytosol. glycerol-3-phosphate cytidylyltransferase (EC 2.7.7.39), encoded by NRG857_14640.
- Glycerol 3-phosphate + NAD+ <-> Dihydroxyacetone phosphate + H+ + NADH in the cytosol. Glycerol-3-Phosphate Dehydrogenase (NAD) (EC 1.1.1.94), encoded by NRG857_17950.
- Dihydroxyacetone phosphate + H2O -> glycerone + phosphate in the cytosol. Alkaline Phosphatase (EC 3.1.3.1), encoded by NRG857_01785.
- Glycerol 3-phosphate + NADP+ -> Dihydroxyacetone phosphate + H+ + NADPH in the cytosol. glycerol-3-phosphate dehydrogenase (NADP) (EC 1.1.1.94), encoded by NRG857_17950.
- Glycerol 3-phosphate + Ubiquinone-8 -> Dihydroxyacetone phosphate + Ubiquinol-8 in the cytosol. glycerol-3-phosphate dehydrogenase (ubiquinone-8) (EC 1.1.99.5), encoded by NRG857_16955 or (NRG857_11365 and NRG857_11360).
- Glycerol 3-phosphate + Menaquinone 8 -> Dihydroxyacetone phosphate + Menaquinol 8 in the cytosol. glycerol-3-phosphate dehydrogenase (menaquinone-8) (EC 1.1.99.5), encoded by NRG857_16955 or (NRG857_11365 and NRG857_11360).
- 2-Demethylmenaquinone 8 + Glycerol 3-phosphate -> 2-Demethylmenaquinol 8 + Dihydroxyacetone phosphate in the cytosol. glycerol-3-phosphate dehydrogenase (demethylmenaquinone-8) (EC 1.1.99.5), encoded by NRG857_16955 or (NRG857_11365 and NRG857_11360).
- FAD + Glycerol 3-phosphate -> Dihydroxyacetone phosphate + FADH2 in the cytosol. glycerol 3 phosphate dehydrogenase FAD irreversible, encoded by NRG857_11365 or NRG857_16955 or NRG857_11360.
- CDP-1,2-ditetradecanoylglycerol + L-serine -> CMP + H+ + phosphatidylserine (ditetradecanoyl, n-C14:0) in the cytosol. Phosphatidylserine syntase (n-C14:0) (EC 2.7.8.8), encoded by NRG857_12840.
- H+ + phosphatidylserine (ditetradecanoyl, n-C14:0) -> CO2 + phosphatidylethanolamine (ditetradecanoyl, n-C14:0) in the cytosol. Phosphatidylserine decarboxylase (n-C14:0) (EC 4.1.1.65), encoded by NRG857_21160.
- ATP + CoA + Pimelate -> AMP + Pimeloyl-CoA + Diphosphate in the cytosol. 6-carboxyhexanoate-CoA ligase (EC 6.2.1.14), no gene assigned.
- 1,2-Diacyl-sn-glycerol (didodecanoyl, n-C12:0) + ATP -> ADP + H+ + 1,2-didodecanoyl-sn-glycerol 3-phosphate in the cytosol. diacylglycerol kinase (n-C12:0) (EC 2.7.1.107), encoded by NRG857_20200.
- 1,2-Diacyl-sn-glycerol (ditetradecanoyl, n-C14:0) + ATP -> ADP + H+ + 1,2-ditetradecanoyl-sn-glycerol 3-phosphate in the cytosol. diacylglycerol kinase (n-C14:0) (EC 2.7.1.107), encoded by NRG857_20200.
- 1,2-Diacyl-sn-glycerol (ditetradec-7-enoyl, n-C14:1) + ATP -> ADP + H+ + 1,2-ditetradec-7-enoyl-sn-glycerol 3-phosphate in the cytosol. diacylglycerol kinase (n-C14:1) (EC 2.7.1.107), encoded by NRG857_20200.
- 1,2-Diacyl-sn-glycerol (dihexadecanoyl, n-C16:0) + ATP -> ADP + H+ + 1,2-dihexadecanoyl-sn-glycerol 3-phosphate in the cytosol. diacylglycerol kinase (n-C16:0) (EC 2.7.1.107), encoded by NRG857_20200.
- 1,2-Diacyl-sn-glycerol (dihexadec-9-enoyl, n-C16:1) + ATP -> ADP + H+ + 1,2-dihexadec-9-enoyl-sn-glycerol 3-phosphate in the cytosol. diacylglycerol kinase (n-C16:1) (EC 2.7.1.107), encoded by NRG857_20200.
- 1,2-Diacyl-sn-glycerol (dioctadecanoyl, n-C18:0) + ATP -> ADP + H+ + 1,2-dioctadecanoyl-sn-glycerol 3-phosphate in the cytosol. diacylglycerol kinase (n-C18:0) (EC 2.7.1.107), encoded by NRG857_20200.
- 1,2-Diacyl-sn-glycerol (dioctadec-11-enoyl, n-C18:1) + ATP -> ADP + H+ + 1,2-dioctadec-11-enoyl-sn-glycerol 3-phosphate in the cytosol. diacylglycerol kinase (n-C18:1) (EC 2.7.1.107), encoded by NRG857_20200.
- sn-Glycero-3-phosphocholine + H2O -> Choline + Glycerol 3-phosphate + H+ in the cytosol. Glycerophosphodiester Phosphodiesterase (Glycerophosphocholine) (EC 3.1.4.2, 3.1.4.46), encoded by NRG857_17100 or NRG857_11350.
- 1,2-Dianteisoheptadecanoyl-sn-glycerol + ATP -> ADP + H+ + 1,2-dianteisoheptadecanoyl-sn-glycerol 3-phosphate (14-methyl-hexadecanoyl, anteiso-C17) in the cytosol. anteisoheptadecanoyl-Diacylglycerol kinase (EC 2.7.1.107), encoded by NRG857_20200.
- 1,2-Dianteisopentadecanoyl-sn-glycerol + ATP -> ADP + H+ + 1,2-dianteisopentadecanoyl-sn-glycerol 3-phosphate (12-methyl-tetradecanoyl, anteiso-C15) in the cytosol. anteisopentadecanoyl-Diacylglycerol kinase (EC 2.7.1.107), encoded by NRG857_20200.
- 1,2-Diisoheptadecanoyl-sn-glycerol + ATP -> ADP + H+ + 1,2-diisoheptadecanoyl-sn-glycerol 3-phosphate (15-methyl-hexadecanoyl, iso-C17) in the cytosol. isoheptadecanoyl-Diacylglycerol kinase (EC 2.7.1.107), encoded by NRG857_20200.
- 1,2-Diisohexadecanoyl-sn-glycerol + ATP -> ADP + H+ + 1,2-diisohexadecanoyl-sn-glycerol 3-phosphate (14-methyl-pentadecanoyl, iso-C16) in the cytosol. isohexadecanoyl-Diacylglycerol kinase (EC 2.7.1.107), encoded by NRG857_20200.
- 1,2-Diisopentadecanoyl-sn-glycerol + ATP -> ADP + H+ + 1,2-diisopentadecanoyl-sn-glycerol 3-phosphate (13-methyl-tetradecanoyl, iso-C15) in the cytosol. isopentadecanoyl-Diacylglycerol kinase (EC 2.7.1.107), encoded by NRG857_20200.
- 1,2-Diisotetradecanoyl-sn-glycerol + ATP -> ADP + H+ + 1,2-diisotetradecanoyl-sn-glycerol 3-phosphate (12-methyl-tridecanoyl, iso-C14) in the cytosol. isotetradecanoyl-Diacylglycerol kinase (EC 2.7.1.107), encoded by NRG857_20200.
- 1-Acyl-sn-glycero-3-phosphoethanolamine (n-C12:0) + H2O -> laurate + sn-Glycero-3-phosphoethanolamine + H+ in the cytosol. Lysophospholipase L1 (2-acylglycerophosphoethanolamine, n-C12:0) (EC 3.1.1.5), encoded by NRG857_18985.
- sn-Glycero-3-phosphoethanolamine + H2O -> Ethanolamine + Glycerol 3-phosphate + H+ in the cytosol. Glycerophosphodiester phosphodiesterase (Glycerophosphoethanolamine) (EC 3.1.4.46), encoded by NRG857_17100 or NRG857_11350.
- 1-Acyl-sn-glycero-3-phosphoethanolamine (n-C14:0) + H2O -> sn-Glycero-3-phosphoethanolamine + H+ + tetradecanoate (n-C14:0) in the cytosol. Lysophospholipase L1 (2-acylglycerophosphoethanolamine, n-C14:0) (EC 3.1.1.5), encoded by NRG857_18985.
- 1-Acyl-sn-glycero-3-phosphoethanolamine (n-C14:1) + H2O -> sn-Glycero-3-phosphoethanolamine + H+ + tetradecenoate (n-C14:1) in the cytosol. Lysophospholipase L1 (2-acylglycerophosphoethanolamine, n-C14:1) (EC 3.1.1.5), encoded by NRG857_18985.
- 1-Acyl-sn-glycero-3-phosphoethanolamine (n-C16:0) + H2O -> sn-Glycero-3-phosphoethanolamine + H+ + Hexadecanoate (n-C16:0) in the cytosol. Lysophospholipase L1 (2-acylglycerophosphoethanolamine, n-C16:0) (EC 3.1.1.5), encoded by NRG857_18985.
- 1-Acyl-sn-glycero-3-phosphoethanolamine (n-C16:1) + H2O -> sn-Glycero-3-phosphoethanolamine + H+ + Hexadecenoate (n-C16:1) in the cytosol. Lysophospholipase L1 (2-acylglycerophosphoethanolamine, n-C16:1) (EC 3.1.1.5), encoded by NRG857_18985.
- 1-Acyl-sn-glycero-3-phosphoethanolamine (n-C18:0) + H2O -> sn-Glycero-3-phosphoethanolamine + H+ + octadecanoate (n-C18:0) in the cytosol. Lysophospholipase L1 (2-acylglycerophosphoethanolamine, n-C18:0) (EC 3.1.1.5), encoded by NRG857_18985.
- 1-Acyl-sn-glycero-3-phosphoethanolamine (n-C18:1) + H2O -> sn-Glycero-3-phosphoethanolamine + H+ + octadecenoate (n-C18:1) in the cytosol. Lysophospholipase L1 (2-acylglycerophosphoethanolamine, n-C18:1) (EC 3.1.1.5), encoded by NRG857_18985.
- 1-Acyl-sn-glycero-3-phosphoglycerol (n-C12:0) + H2O -> laurate + Glycerophosphoglycerol + H+ in the cytosol. Lysophospholipase L1 (2-acylglycerophosphoglycerol, n-C12:0) (EC 3.1.1.5), encoded by NRG857_18985.
- Glycerophosphoglycerol + H2O -> Glycerol 3-phosphate + Glycerol + H+ in the cytosol. Glycerophosphodiester phosphodiesterase (Glycerophosphoglycerol) (EC 3.1.4.46), encoded by NRG857_17100 or NRG857_11350.
- 1-Acyl-sn-glycero-3-phosphoglycerol (n-C14:0) + H2O -> Glycerophosphoglycerol + H+ + tetradecanoate (n-C14:0) in the cytosol. Lysophospholipase L1 (2-acylglycerophosphoglycerol, n-C14:0) (EC 3.1.1.5), encoded by NRG857_18985.
- 1-Acyl-sn-glycero-3-phosphoglycerol (n-C14:1) + H2O -> Glycerophosphoglycerol + H+ + tetradecenoate (n-C14:1) in the cytosol. Lysophospholipase L1 (2-acylglycerophosphoglycerol, n-C14:1) (EC 3.1.1.5), encoded by NRG857_18985.
- 1-Acyl-sn-glycero-3-phosphoglycerol (n-C16:0) + H2O -> Glycerophosphoglycerol + H+ + Hexadecanoate (n-C16:0) in the cytosol. Lysophospholipase L1 (2-acylglycerophosphoglycerol, n-C16:0) (EC 3.1.1.5), encoded by NRG857_18985.
- 1-Acyl-sn-glycero-3-phosphoglycerol (n-C16:1) + H2O -> Glycerophosphoglycerol + H+ + Hexadecenoate (n-C16:1) in the cytosol. Lysophospholipase L1 (2-acylglycerophosphoglycerol, n-C16:1) (EC 3.1.1.5), encoded by NRG857_18985.
- 1-Acyl-sn-glycero-3-phosphoglycerol (n-C18:0) + H2O -> Glycerophosphoglycerol + H+ + octadecanoate (n-C18:0) in the cytosol. Lysophospholipase L1 (2-acylglycerophosphoglycerol, n-C18:0) (EC 3.1.1.5), encoded by NRG857_18985.
- 1-Acyl-sn-glycero-3-phosphoglycerol (n-C18:1) + H2O -> Glycerophosphoglycerol + H+ + octadecenoate (n-C18:1) in the cytosol. Lysophospholipase L1 (2-acylglycerophosphoglycerol, n-C18:1) (EC 3.1.1.5), encoded by NRG857_18985.
- 2-dodecanoyl-sn-glycerol 3-phosphate + H2O -> laurate + Glycerol 3-phosphate + 2 H+ in the cytosol. Lysophospholipase L2 (2-acylglycerophosphotidate, n-C12:0) (EC 3.1.1.5), encoded by NRG857_18985.
- 2-tetradecanoyl-sn-glycerol 3-phosphate + H2O -> Glycerol 3-phosphate + 2 H+ + tetradecanoate (n-C14:0) in the cytosol. Lysophospholipase L2 (2-acylglycerophosphotidate, n-C14:0) (EC 3.1.1.5), encoded by NRG857_18985.
- 2-tetradec-7-enoyl-sn-glycerol 3-phosphate + H2O -> Glycerol 3-phosphate + 2 H+ + tetradecenoate (n-C14:1) in the cytosol. Lysophospholipase L2 (2-acylglycerophosphotidate, n-C14:1) (EC 3.1.1.5), encoded by NRG857_18985.
- 2-hexadecanoyl-sn-glycerol 3-phosphate + H2O -> Glycerol 3-phosphate + 2 H+ + Hexadecanoate (n-C16:0) in the cytosol. Lysophospholipase L2 (2-acylglycerophosphotidate, n-C16:0) (EC 3.1.1.5), encoded by NRG857_18985.
- 2-hexadec-9-enoyl-sn-glycerol 3-phosphate + H2O -> Glycerol 3-phosphate + 2 H+ + Hexadecenoate (n-C16:1) in the cytosol. Lysophospholipase L2 (2-acylglycerophosphotidate, n-C16:1) (EC 3.1.1.5), encoded by NRG857_18985.
- 2-octadecanoyl-sn-glycerol 3-phosphate + H2O -> Glycerol 3-phosphate + 2 H+ + octadecanoate (n-C18:0) in the cytosol. Lysophospholipase L2 (2-acylglycerophosphotidate, n-C18:0) (EC 3.1.1.5), encoded by NRG857_18985.
- 2-octadec-11-enoyl-sn-glycerol 3-phosphate + H2O -> Glycerol 3-phosphate + 2 H+ + octadecenoate (n-C18:1) in the cytosol. Lysophospholipase L2 (2-acylglycerophosphotidate, n-C18:1) (EC 3.1.1.5), encoded by NRG857_18985.
- 2-Acyl-sn-glycero-3-phosphoethanolamine (n-C12:0) + H2O -> laurate + sn-Glycero-3-phosphoethanolamine + H+ in the cytosol. Lysophospholipase L2 (2-acylglycerophosphoethanolamine, n-C12:0) (EC 3.1.1.5), encoded by NRG857_18985.
- 2-Acyl-sn-glycero-3-phosphoethanolamine (n-C14:0) + H2O -> sn-Glycero-3-phosphoethanolamine + H+ + tetradecanoate (n-C14:0) in the cytosol. Lysophospholipase L2 (2-acylglycerophosphoethanolamine, n-C14:0) (EC 3.1.1.5), encoded by NRG857_18985.
- 2-Acyl-sn-glycero-3-phosphoethanolamine (n-C14:1) + H2O -> sn-Glycero-3-phosphoethanolamine + H+ + tetradecenoate (n-C14:1) in the cytosol. Lysophospholipase L2 (2-acylglycerophosphoethanolamine, n-C14:1) (EC 3.1.1.5), encoded by NRG857_18985.
- 2-Acyl-sn-glycero-3-phosphoethanolamine (n-C16:0) + H2O -> sn-Glycero-3-phosphoethanolamine + H+ + Hexadecanoate (n-C16:0) in the cytosol. Lysophospholipase L2 (2-acylglycerophosphoethanolamine, n-C16:0) (EC 3.1.1.5), encoded by NRG857_18985.
- 2-Acyl-sn-glycero-3-phosphoethanolamine (n-C16:1) + H2O -> sn-Glycero-3-phosphoethanolamine + H+ + Hexadecenoate (n-C16:1) in the cytosol. Lysophospholipase L2 (2-acylglycerophosphoethanolamine, n-C16:1) (EC 3.1.1.5), encoded by NRG857_18985.
- 2-Acyl-sn-glycero-3-phosphoethanolamine (n-C18:0) + H2O -> sn-Glycero-3-phosphoethanolamine + H+ + octadecanoate (n-C18:0) in the cytosol. Lysophospholipase L2 (2-acylglycerophosphoethanolamine, n-C18:0) (EC 3.1.1.5), encoded by NRG857_18985.
- 2-Acyl-sn-glycero-3-phosphoethanolamine (n-C18:1) + H2O -> sn-Glycero-3-phosphoethanolamine + H+ + octadecenoate (n-C18:1) in the cytosol. Lysophospholipase L2 (2-acylglycerophosphoethanolamine, n-C18:1) (EC 3.1.1.5), encoded by NRG857_18985.
- 2-Acyl-sn-glycero-3-phosphoglycerol (n-C12:0) + H2O -> laurate + Glycerophosphoglycerol + H+ in the cytosol. Lysophospholipase L2 (2-acylglycerophosphoglycerol, n-C12:0) (EC 3.1.1.5), encoded by NRG857_18985.
- 2-Acyl-sn-glycero-3-phosphoglycerol (n-C14:0) + H2O -> Glycerophosphoglycerol + H+ + tetradecanoate (n-C14:0) in the cytosol. Lysophospholipase L2 (2-acylglycerophosphoglycerol, n-C14:0) (EC 3.1.1.5), encoded by NRG857_18985.
- 2-Acyl-sn-glycero-3-phosphoglycerol (n-C14:1) + H2O -> Glycerophosphoglycerol + H+ + tetradecenoate (n-C14:1) in the cytosol. Lysophospholipase L2 (2-acylglycerophosphoglycerol, n-C14:1) (EC 3.1.1.5), encoded by NRG857_18985.
- 2-Acyl-sn-glycero-3-phosphoglycerol (n-C16:0) + H2O -> Glycerophosphoglycerol + H+ + Hexadecanoate (n-C16:0) in the cytosol. Lysophospholipase L2 (2-acylglycerophosphoglycerol, n-C16:0) (EC 3.1.1.5), encoded by NRG857_18985.
- 2-Acyl-sn-glycero-3-phosphoglycerol (n-C16:1) + H2O -> Glycerophosphoglycerol + H+ + Hexadecenoate (n-C16:1) in the cytosol. Lysophospholipase L2 (2-acylglycerophosphoglycerol, n-C16:1) (EC 3.1.1.5), encoded by NRG857_18985.
- 2-Acyl-sn-glycero-3-phosphoglycerol (n-C18:0) + H2O -> Glycerophosphoglycerol + H+ + octadecanoate (n-C18:0) in the cytosol. Lysophospholipase L2 (2-acylglycerophosphoglycerol, n-C18:0) (EC 3.1.1.5), encoded by NRG857_18985.
- 2-Acyl-sn-glycero-3-phosphoglycerol (n-C18:1) + H2O -> Glycerophosphoglycerol + H+ + octadecenoate (n-C18:1) in the cytosol. Lysophospholipase L2 (2-acylglycerophosphoglycerol, n-C18:1) (EC 3.1.1.5), encoded by NRG857_18985.